One carbon pool by folate in Alistipes putredinis
Subsystem of 28117.0 (lanl/friendlyNets), a genome-scale metabolic model of Alistipes putredinis. It holds 7 reactions and 5 genes.
The model file names no subsystems; reactions are grouped by the subsystem or pathway that their identifiers have in BiGG, VMH, KEGG or MetaCyc, so a group may be only a fragment of its pathway.

1. 5-methyltetrahydrofolate:NADP+ oxidoreductase, EC 1.5.1.20
   NADP + 5-Methyltetrahydrofolate <-> NADPH + 5-10-Methylenetetrahydrofolate + H+  (cytosol)
   Genes: UKI39483.1

2. 5,10-methylenetetrahydrofolate:NADP+ oxidoreductase, EC 1.5.1.5
   NADP + 5-10-Methylenetetrahydrofolate -> NADPH + 5-10-Methenyltetrahydrofolate  (cytosol)

3. rxn03005, EC 2.1.2.2
   N-Formyl-GAR + 2 H+ + Tetrahydrofolate <-> GAR + H2O + 5-10-Methenyltetrahydrofolate  (cytosol)
   Genes: UKI39788.1

4. S-Aminomethyldihydrolipoylprotein:(6S)-tetrahydrofolate aminomethyltransferase (ammonia-forming), EC 2.1.2.10
   H2O + 5-10-Methenyltetrahydrofolate <-> H+ + 5-Formyltetrahydrofolate  (cytosol)
   Genes: UKI39622.1

5. 5-Formyltetrahydrofolate cyclo-ligase (ADP-forming), EC 6.3.3.2
   5-Formyltetrahydrofolate + ATP -> 5-10-Methenyltetrahydrofolate + ADP + Phosphate  (cytosol)
   Genes: UKI40051.1

6. 5,6,7,8-Tetrahydrofolate:NADP+ oxidoreductase, EC 1.5.1.3
   NADP + Tetrahydrofolate <-> NADPH + H+ + Dihydrofolate  (cytosol)
   Genes: UKI38912.1

7. Dihydrofolate:NADP+ oxidoreductase, EC 1.5.1.3
   Dihydrofolate + NADP <-> Folate + NADPH + H+  (cytosol)
   Genes: UKI38912.1